Organism: Mitsuokella multacida DSM 20544
Category: Metabolite Pathway / Metabolic
Propagated by homology from SMP0000906

## Summary
The synthesis of amino sugars and nucleotide sugars starts with the phosphorylation of N-Acetylmuramic acid (MurNac) through its transport from the periplasmic space to the cytoplasm. Once in the cytoplasm, MurNac and water undergo a reversible reaction through a N-acetylmuramic acid 6-phosphate etherase, producing a D-lactic acid and N-Acetyl-D-Glucosamine 6-phosphate. This latter compound can also be introduced into the cytoplasm through a phosphorylating PTS permase in the inner membrane that allows for the transport of N-Acetyl-D-glucosamine from the periplasmic space. N-Acetyl-D-Glucosamine 6-phosphate can also be obtained from chitin dependent reactions. Chitin is hydrated through a bifunctional chitinase to produce chitobiose. This in turn gets hydrated by a beta-hexosaminidase to produce N-acetyl-D-glucosamine. The latter undergoes an atp dependent phosphorylation leading to the production of N-Acetyl-D-Glucosamine 6-phosphate. N-Acetyl-D-Glucosamine 6-phosphate is then be deacetylated in order to produce Glucosamine 6-phosphate through a N-acetylglucosamine-6-phosphate deacetylase. This compound can either be isomerized or deaminated into Beta-D-fructofuranose 6-phosphate through a glucosamine-fructose-6-phosphate aminotransferase and a glucosamine-6-phosphate deaminase respectively. Glucosamine 6-phosphate undergoes a reversible reaction to glucosamine 1 phosphate through a phosphoglucosamine mutase. This compound is then acetylated through a bifunctional protein glmU to produce a N-Acetyl glucosamine 1-phosphate. N-Acetyl glucosamine 1-phosphate enters the nucleotide sugar synthesis by reacting with UTP and hydrogen ion through a bifunctional protein glmU releasing pyrophosphate and a Uridine diphosphate-N-acetylglucosamine.This compound can either be isomerized into a UDP-N-acetyl-D-mannosamine or undergo a reaction with phosphoenolpyruvic acid through UDP-N-acetylglucosamine 1-carboxyvinyltransferase releasing a phosphate and a UDP-N-Acetyl-alpha-D-glucosamine-enolpyruvate. UDP-N-acetyl-D-mannosamine undergoes a NAD dependent dehydrogenation through a UDP-N-acetyl-D-mannosamine dehydrogenase, releasing NADH, a hydrogen ion and a UDP-N-Acetyl-alpha-D-mannosaminuronate, This compound is then used in the production of enterobacterial common antigens. UDP-N-Acetyl-alpha-D-glucosamine-enolpyruvate is reduced through a NADPH dependent UDP-N-acetylenolpyruvoylglucosamine reductase, releasing a NADP and a UDP-N-acetyl-alpha-D-muramate. This compound is involved in the D-glutamine and D-glutamate metabolism.

Pathway: Amino Sugar and Nucleotide Sugar Metabolism II (SMP0441007)